Cardiolipin Biosynthesis CL(22:5(7Z,10Z,13Z,16Z,19Z)/20:4(5Z,8Z,11Z,14Z)/22:5(4Z,7Z,10Z,13Z,16Z)/18:1(9Z)) (SMP0337069)

Organism: Mus musculus
Category: Metabolite Pathway / Metabolic

Summary:
Cardiolipin (CL) is an important component of the inner mitochondrial membrane where it constitutes about 20% of the total lipid composition. It is essential for the optimal function of numerous enzymes that are involved in mitochondrial energy metabolism (Wikipedia). Cardiolipin biosynthesis occurs mainly in the mitochondria, but there also exists an alternative synthesis route for CDP-diacylglycerol that takes place in the endoplasmic reticulum. This second route may supplement this pathway. All membrane-localized enzymes are coloured dark green in the image. First, dihydroxyacetone phosphate (or glycerone phosphate) from glycolysis is used by the cytosolic enzyme glycerol-3-phosphate dehydrogenase [NAD(+)] to synthesize sn-glycerol 3-phosphate. Second, the mitochondrial outer membrane enzyme glycerol-3-phosphate acyltransferase esterifies an acyl-group to the sn-1 position of sn-glycerol 3-phosphate to form 1-acyl-sn-glycerol 3-phosphate (lysophosphatidic acid or LPA). Third, the enzyme 1-acyl-sn-glycerol-3-phosphate acyltransferase converts LPA into phosphatidic acid (PA or 1,2-diacyl-sn-glycerol 3-phosphate) by esterifying an acyl-group to the sn-2 position of the glycerol backbone. PA is then transferred to the inner mitochondrial membrane to continue cardiolipin synthesis. Fourth, magnesium-dependent phosphatidate cytidylyltransferase catalyzes the conversion of PA into CDP-diacylglycerol. Fifth, CDP-diacylglycerol--glycerol-3-phosphate 3-phosphatidyltransferase synthesizes phosphatidylglycerophosphate (PGP). Sixth, phosphatidylglycerophosphatase and protein-tyrosine phosphatase dephosphorylates PGP to form phosphatidylglycerol (PG). Last, cardiolipin synthase catalyzes the synthesis of cardiolipin by transferring a phosphatidyl group from a second CDP-diacylglycerol to PG. It requires a divalent metal cation cofactor.

Reactions among these elements:
1. Dihydroxyacetone phosphate + NADH => Glycerol 3-phosphate + NAD; catalyst: Glycerol-3-phosphate dehydrogenase [NAD(+)], cytoplasmic (Gpd1)
2. Clupanodonoyl-CoA + Glycerol 3-phosphate => Coenzyme A + LysoPA(22:5(7Z,10Z,13Z,16Z,19Z)/0:0); catalyst: Glycerol-3-phosphate acyltransferase (Gpam)
3. LysoPA(22:5(7Z,10Z,13Z,16Z,19Z)/0:0) + Arachidonyl-CoA => PA(22:5(7Z,10Z,13Z,16Z,19Z)/20:4(5Z,8Z,11Z,14Z)) + Coenzyme A; catalyst: 1-Acyl-sn-glycerol-3-phosphate acyltransferase epsilon (Agpat5)
4. Cytidine triphosphate + PA(22:5(7Z,10Z,13Z,16Z,19Z)/20:4(5Z,8Z,11Z,14Z)) => Pyrophosphate + CDP-DG(22:5(7Z,10Z,13Z,16Z,19Z)/20:4(5Z,8Z,11Z,14Z)); catalyst: Phosphatidate cytidylyltransferase 2 (Cds2)
5. CDP-DG(22:5(7Z,10Z,13Z,16Z,19Z)/20:4(5Z,8Z,11Z,14Z)) + Glycerol 3-phosphate => PGP(22:5(7Z,10Z,13Z,16Z,19Z)/20:4(5Z,8Z,11Z,14Z)) + Cytidine monophosphate; catalyst: CDP-diacylglycerol--glycerol-3-phosphate 3-phosphatidyltransferase, mitochondrial (Pgs1)

Proteins:
Glycerol-3-phosphate dehydrogenase [NAD(+)], cytoplasmic (Gpd1, P13707); Glycerol-3-phosphate dehydrogenase [NAD(+)], cytoplasmic (Gpd1, Q5DTS5); 1-Acyl-sn-glycerol-3-phosphate acyltransferase epsilon (Agpat5, Q9D1E8); 1-acyl-sn-glycerol-3-phosphate acyltransferase epsilon (Agpat5, Q8CGN6); Phosphatidate cytidylyltransferase 2 (Cds2, Q99L43); Phosphatidate cytidylyltransferase 2 (Cds2, Q6NSU1); CDP-diacylglycerol--glycerol-3-phosphate 3-phosphatidyltransferase, mitochondrial (Pgs1, Q8BHF7); CDP-diacylglycerol--glycerol-3-phosphate 3-phosphatidyltransferase, mitochondrial (Pgs1, Q8R4R7); Phosphatidylglycerophosphatase and protein-tyrosine phosphatase 1 (Ptpmt1, Q66GT5); Phosphatidylglycerophosphatase and protein-tyrosine phosphatase 1 (Ptpmt1, Q9D622); Glycerol-3-phosphate acyltransferase; Cardiolipin synthase

Genes in the diagram:
Gpam, Crls1

Metabolites:
Arachidonyl-CoA; CDP-DG(22:5(4Z,7Z,10Z,13Z,16Z)/18:1(9Z)); CDP-DG(22:5(7Z,10Z,13Z,16Z,19Z)/20:4(5Z,8Z,11Z,14Z)); Clupanodonoyl-CoA; Coenzyme A; Cytidine monophosphate; Cytidine triphosphate; Dihydroxyacetone phosphate; Glycerol 3-phosphate; Hydrogen Ion; LysoPA(22:5(7Z,10Z,13Z,16Z,19Z)/0:0); NAD; NADH; PA(22:5(7Z,10Z,13Z,16Z,19Z)/20:4(5Z,8Z,11Z,14Z)); PG(16:0/16:0); PGP(22:5(7Z,10Z,13Z,16Z,19Z)/20:4(5Z,8Z,11Z,14Z)); Phosphate; Pyrophosphate; Water

References:
PMID 3027100, PMID 3755721, PMID 3015943, PMID 1721057, PMID 16682971, PMID 16141072